blankName (saracardoso/Metabolic_Models): Metabolism of other amino acids
Organism: Homo sapiens
12 reactions and 9 genes.

- ATP + H+ + selenate => adenylylselenate + PPi in the cytosol. MAR07128 (EC 2.7.7.4), encoded by PAPSS1 or PAPSS2.
- adenylylselenate + ATP => 3-phosphoadenylylselenate + ADP + H+ in the cytosol. MAR07129 (EC 2.7.1.25), encoded by PAPSS1 or PAPSS2.
- 3-phosphoadenylylselenate + NADPH => H+ + NADP+ + PAP + selenite in the cytosol. MAR07130, no gene assigned.
- 4 H+ + 3 NADPH + selenite <=> 3 H2O + 3 NADP+ + selenide in the cytosol. MAR07131 (EC 1.8.1.9), encoded by TXNRD2 or TXNRD3 or TXNRD1.
- alanine + H+ + pyridoxal-phosphate + selenide <=> pyridoxine-phosphate + selenocysteine in the cytosol. MAR07133 (EC 4.4.1.16), encoded by SCLY.
- H+ + SAH + se-methyl-L-selenocysteine <=> SAM + selenocysteine in the cytosol. MAR07140 (EC 2.1.1.9), no gene assigned.
- H2O + selenomethionine <=> 2-oxobutyrate + H+ + methaneselenol + NH3 in the cytosol. MAR07137 (EC 4.4.1.1), encoded by CTH.
- H2O + se-methyl-L-selenocysteine => H+ + methaneselenol + NH3 + pyruvate in the cytosol. MAR07141 (EC 4.4.1.16), encoded by SCLY.
- D-alanine + H2O + O2 => H+ + H2O2 + NH3 + pyruvate in the peroxisome. MAR07647 (EC 1.4.3.3), encoded by DAO. Closed in the default model.
- D-arginine + H2O + O2 => 5-guanidino-2-oxopentanoate + H+ + H2O2 + NH3 in the peroxisome. MAR08689 (EC 1.4.3.3), encoded by DAO.
- D-ornithine + H2O + O2 => 5-amino-2-oxopentanoic acid + H+ + H2O2 + NH3 in the peroxisome. MAR08690 (EC 1.4.3.3), encoded by DAO.
- H+ + hypotaurine + NADH + O2 => H2O + NAD+ + taurine in the cytosol. MAR13083, encoded by FMO1. PMID 32156684. Closed in the default model.